One subsystem of 220927.3 (emmamglass/ProbioticsAndWomensHealth), a genome-scale metabolic model of Mycobacterium saskatchewanense: 7 reactions and 5 genes.
The model file names no subsystems; reactions are grouped by the subsystem or pathway that their identifiers have in BiGG, VMH, KEGG or MetaCyc, so a group may be only a fragment of its pathway.
Identifiers like mit:OCO_37080 are KEGG genes, often of other species, which seem to stand in for this genome's matching genes.

reaction | equation | compartment | EC | gene rule | PMID
Prephytoene-Diphosphate Synthase | 2 Geranylgeranyl diphosphate => PPi + H+ + Prephytoene diphosphate | cytosol | 2.5.1.32, 2.5.1.99 | mit:OCO_37080 or noo:FE634_21990 | -
Prephytoene-Diphosphate Synthase | Prephytoene diphosphate <=> 15-cis-Phytoene + PPi + H+ | cytosol | 2.5.1.32 | mit:OCO_37080 or noo:FE634_21990 | -
PSase | Prephytoene diphosphate <=> Phytoene + PPi + H+ | cytosol | 2.5.1.32 | mit:OCO_37080 or noo:FE634_21990 | -
rxn07647 | beta-Carotene => beta-Isorenieratene + 4 H+ | cytosol | - | hoh:Hoch_2162 or mid:MIP_05621 | -
rxn07648 | beta-Isorenieratene => 4 H+ + Isorenieratene | cytosol | - | hoh:Hoch_2162 or mid:MIP_05621 | -
Lycopene Beta-Cyclase | Lycopene => gamma-Carotene | cytosol | 5.5.1.19 | pei:H9L10_12905 | -
rxn07372 | gamma-Carotene => Chlorobactene + 4 H+ | cytosol | - | hoh:Hoch_2162 or mid:MIP_05621 | -

Genes: mit:OCO_37080, noo:FE634_21990, hoh:Hoch_2162, mid:MIP_05621, pei:H9L10_12905

Subsystem: Carotenoid biosynthesis